One subsystem of AGORA2 Streptococcus pneumoniae GA47033, a genome-scale metabolic model of Streptococcus pneumoniae GA47033, version 2.01: 9 reactions and 9 genes.

- apoprotein + CoA → acyl carrier protein + H+ + adenosine 3,5-bismonophosphate(4-) in the cytosol. acyl-carrier protein synthase (EC 2.7.8.7), encoded by SPAR87_RS08790.
- 2-Dehydropantoate + H+ + NADPH ⇌ NADP+ + (R)-Pantoate in the cytosol. 2 dehydropantoate 2 reductase (EC 1.1.1.169), encoded by SPAR87_RS13065.
- ATP + (R)-Pantothenate → D-4-Phosphopantothenate + ADP + H+ in the cytosol. Pantothenate Kinase (EC 2.7.1.33), encoded by 760828.3.327_7.peg.
- D-4-Phosphopantothenate + ATP + L-cysteine → N-((R)-4-Phosphopantothenoyl)-L-cysteine + AMP + H+ + Diphosphate in the cytosol. Phosphopantothenate-Cysteine Ligase (EC 6.3.2.-, 6.3.2.5), encoded by SPAR87_RS06735.
- N-((R)-4-Phosphopantothenoyl)-L-cysteine + H+ → CO2 + Pantetheine 4-phosphate in the cytosol. Phosphopantothenoylcysteine Decarboxylase (EC 4.1.1.36), encoded by 760828.3.691.peg.
- ATP + H+ + Pantetheine 4-phosphate → Dephospho-CoA + Diphosphate in the cytosol. Phosphopantetheine Adenylyltransferase (Ec 2.7.7.3), encoded by 760828.3.1408_15.peg or 760828.3.1409_15.peg.
- ATP + Dephospho-CoA → ADP + CoA + H+ in the cytosol. Dephospho Coenzyme A Kinase (EC 2.7.1.24), encoded by 760828.3.462_12.peg.
- ATP + pantetheine ⇌ ADP + H+ + Pantetheine 4-phosphate in the cytosol. ATP:Pantothenate 4-Phosphotransferase (EC 2.7.1.33), encoded by 760828.3.327_7.peg.
- D-4-Phosphopantothenate + CTP + L-cysteine → N-((R)-4-Phosphopantothenoyl)-L-cysteine + CMP + H+ + Diphosphate in the cytosol. (R)-4-Phosphopantothenate:L-Cysteine Ligase Ec:6.3.2.5, encoded by 760828.3.690.peg.

Subsystem: CoA synthesis